One subsystem of AGORA2 Streptococcus pneumoniae 2090008, a genome-scale metabolic model of Streptococcus pneumoniae 2090008, version 2.01: 8 reactions and 7 genes.

reaction | equation | compartment | EC | gene rule | PMID
D-Fructose 1-Phosphate D-Glyceraldehyde-3-Phosphate-Lyase | D-Fructose 1-phosphate <-> Dihydroxyacetone phosphate + D-Glyceraldehyde | cytosol | 4.1.2.13 | AMCSP20_RS06610 | -
L-fuculose 1-phosphate aldolase | L-Fuculose 1-phosphate <-> Dihydroxyacetone phosphate + (S)-lactaldehyde | cytosol | 4.1.2.17 | AMCSP20_RS14140 | -
L-fucose isomerase | L-fucose <-> L-fuculose | cytosol | 5.3.1.25 | AMCSP20_RS14100 | -
L-fuculokinase | ATP + L-fuculose -> ADP + L-Fuculose 1-phosphate + H+ | cytosol | 2.7.1.51 | AMCSP20_RS14145 | -
Hexokinase (D-Fructose:ATP) | ATP + D-Fructose -> ADP + D-Fructose 6-phosphate + H+ | cytosol | 2.7.1.1, 2.7.1.4 | - | -
mannitol-1-phosphate 5-dehydrogenase | D-Mannitol 1-phosphate + NAD+ <-> D-Fructose 6-phosphate + H+ + NADH | cytosol | 1.1.1.17 | AMCSP20_RS05750 | -
Mannose-6-Phosphate Isomerase | D-Mannose 6-phosphate <-> D-Fructose 6-phosphate | cytosol | 5.3.1.8 | AMCSP20_RS07180 | -
Alpha-galactosidase (EC 3.2.1.22) | H2O + mannotriose (beta-1,4) <-> D-Galactose + Melibiose | cytosol | 3.2.1.22 | AMCSP20_RS12450 | -

Genes: AMCSP20_RS06610, AMCSP20_RS14100, AMCSP20_RS14145, AMCSP20_RS14140, AMCSP20_RS05750, AMCSP20_RS07180, AMCSP20_RS12450

Subsystem: Fructose and mannose metabolism